# Biosynthesis of amino acids - Hymenobacter sp. DG25A
KEGG pathway hye01230
Organism: Hymenobacter sp. DG25A (Prokaryotes > Bacteria > Bacteroidota > Hymenobacter)
Genes are placed on KEGG's reference pathway by orthology. The organism may not use every step.
Class: Pathway map

[Lysine biosynthesis, DAP aminotransferase pathway, aspartate => lysine (module M00527, complete in this genome)]
1) L-Aspartate => 4-Phospho-L-aspartate. ATP + L-Aspartate <=> ADP + 4-Phospho-L-aspartate (R00480, EC 2.7.2.4). Catalysed by aspartate kinase: AM218_03875, AM218_07345.
2) 4-Phospho-L-aspartate => L-Aspartate 4-semialdehyde. L-Aspartate 4-semialdehyde + Orthophosphate + NADP+ <=> 4-Phospho-L-aspartate + NADPH + H+ (R02291, EC 1.2.1.11). Catalysed by aspartate-semialdehyde dehydrogenase: AM218_00440.
3) L-Aspartate 4-semialdehyde => (2S,4S)-4-Hydroxy-2,3,4,5-tetrahydrodipicolinate. L-Aspartate 4-semialdehyde + Pyruvate <=> (2S,4S)-4-Hydroxy-2,3,4,5-tetrahydrodipicolinate + H2O (R10147, EC 4.3.3.7). Catalysed by 4-hydroxy-tetrahydrodipicolinate synthase: AM218_06850.
4) (2S,4S)-4-Hydroxy-2,3,4,5-tetrahydrodipicolinate => 2,3,4,5-Tetrahydrodipicolinate. 2,3,4,5-Tetrahydrodipicolinate + NAD+ + H2O <=> (2S,4S)-4-Hydroxy-2,3,4,5-tetrahydrodipicolinate + NADH + H+ (R04198, EC 1.17.1.8). Catalysed by 4-hydroxy-tetrahydrodipicolinate reductase: AM218_02855. Alternatively: 2,3,4,5-Tetrahydrodipicolinate + NADP+ + H2O <=> (2S,4S)-4-Hydroxy-2,3,4,5-tetrahydrodipicolinate + NADPH + H+ (R04199, EC 1.17.1.8). Catalysed by 4-hydroxy-tetrahydrodipicolinate reductase: AM218_02855.
5) 2,3,4,5-Tetrahydrodipicolinate => LL-2,6-Diaminoheptanedioate. LL-2,6-Diaminoheptanedioate + 2-Oxoglutarate <=> 2,3,4,5-Tetrahydrodipicolinate + L-Glutamate + H2O (R07613, EC 2.6.1.83). Catalysed by LL-diaminopimelate aminotransferase: AM218_14320.
6) LL-2,6-Diaminoheptanedioate <=> meso-2,6-Diaminoheptanedioate (R02735, EC 5.1.1.7). Catalysed by diaminopimelate epimerase: AM218_01075.
7) meso-2,6-Diaminoheptanedioate => L-Lysine. meso-2,6-Diaminoheptanedioate <=> L-Lysine + CO2 (R00451, EC 4.1.1.20). Catalysed by diaminopimelate decarboxylase: AM218_03870.

[Histidine biosynthesis, PRPP => histidine (module M00026, complete in this genome)]
1) 5-Phospho-alpha-D-ribose 1-diphosphate => 1-(5-Phospho-D-ribosyl)-ATP. 1-(5-Phospho-D-ribosyl)-ATP + Diphosphate <=> ATP + 5-Phospho-alpha-D-ribose 1-diphosphate (R01071, EC 2.4.2.17). Catalysed by ATP phosphoribosyltransferase: AM218_06260.
2) 1-(5-Phospho-D-ribosyl)-ATP => Phosphoribosyl-AMP. 1-(5-Phospho-D-ribosyl)-ATP + H2O <=> Phosphoribosyl-AMP + Diphosphate (R04035, EC 3.6.1.31). Catalysed by phosphoribosyl-AMP cyclohydrolase / phosphoribosyl-ATP pyrophosphohydrolase: AM218_06225.
3) Phosphoribosyl-AMP => 5-(5-Phospho-D-ribosylaminoformimino)-1-(5-phosphoribosyl)-imidazole-4-carboxamide. Phosphoribosyl-AMP + H2O <=> 5-(5-Phospho-D-ribosylaminoformimino)-1-(5-phosphoribosyl)-imidazole-4-carboxamide (R04037, EC 3.5.4.19). Catalysed by phosphoribosyl-AMP cyclohydrolase / phosphoribosyl-ATP pyrophosphohydrolase: AM218_06225.
4) 5-(5-Phospho-D-ribosylaminoformimino)-1-(5-phosphoribosyl)-imidazole-4-carboxamide <=> N-(5'-Phospho-D-1'-ribulosylformimino)-5-amino-1-(5''-phospho-D-ribosyl)-4-imidazolecarboxamide (R04640, EC 5.3.1.16). Catalysed by phosphoribosylformimino-5-aminoimidazole carboxamide ribotide isomerase: AM218_06235.
5) N-(5'-Phospho-D-1'-ribulosylformimino)-5-amino-1-(5''-phospho-D-ribosyl)-4-imidazolecarboxamide => D-erythro-1-(Imidazol-4-yl)glycerol 3-phosphate. N-(5'-Phospho-D-1'-ribulosylformimino)-5-amino-1-(5''-phospho-D-ribosyl)-4-imidazolecarboxamide + L-Glutamine <=> D-erythro-1-(Imidazol-4-yl)glycerol 3-phosphate + 1-(5'-Phosphoribosyl)-5-amino-4-imidazolecarboxamide + L-Glutamate (R04558, EC 4.3.2.10). Catalysed by imidazole glycerol-phosphate synthase subunit HisF: AM218_06230; imidazole glycerol-phosphate synthase subunit HisH: hisH (AM218_06240).
6) D-erythro-1-(Imidazol-4-yl)glycerol 3-phosphate => 3-(Imidazol-4-yl)-2-oxopropyl phosphate. D-erythro-1-(Imidazol-4-yl)glycerol 3-phosphate <=> 3-(Imidazol-4-yl)-2-oxopropyl phosphate + H2O (R03457, EC 4.2.1.19). Catalysed by imidazoleglycerol-phosphate dehydratase / histidinol-phosphatase: AM218_06245.
7) 3-(Imidazol-4-yl)-2-oxopropyl phosphate => L-Histidinol phosphate. L-Histidinol phosphate + 2-Oxoglutarate <=> 3-(Imidazol-4-yl)-2-oxopropyl phosphate + L-Glutamate (R03243, EC 2.6.1.9). Catalysed by histidinol-phosphate aminotransferase: AM218_06250.
8) L-Histidinol phosphate => L-Histidinol. L-Histidinol phosphate + H2O <=> L-Histidinol + Orthophosphate (R03013, EC 3.1.3.15). Catalysed by imidazoleglycerol-phosphate dehydratase / histidinol-phosphatase: AM218_06245.
9) L-Histidinol => L-Histidinal. L-Histidinol + NAD+ <=> L-Histidinal + NADH + H+ (R03012, EC 1.1.1.23). Catalysed by histidinol dehydrogenase: AM218_06255.
10) L-Histidinal => L-Histidine. L-Histidinal + H2O + NAD+ <=> L-Histidine + NADH + H+ (R01163, EC 1.1.1.23). Catalysed by histidinol dehydrogenase: AM218_06255.

[Tryptophan biosynthesis, chorismate => tryptophan (module M00023, complete in this genome)]
1) Chorismate => Anthranilate. Chorismate + Ammonia <=> Anthranilate + Pyruvate + H2O (R00985, EC 4.1.3.27). Catalysed by anthranilate synthase component I: AM218_08210; anthranilate synthase component II: AM218_08205, AM218_12540. Alternatively: Chorismate + L-Glutamine <=> Anthranilate + Pyruvate + L-Glutamate (R00986, EC 4.1.3.27). Catalysed by anthranilate synthase component I: AM218_08210; anthranilate synthase component II: AM218_08205, AM218_12540.
2) Anthranilate => N-(5-Phospho-D-ribosyl)anthranilate. N-(5-Phospho-D-ribosyl)anthranilate + Diphosphate <=> Anthranilate + 5-Phospho-alpha-D-ribose 1-diphosphate (R01073, EC 2.4.2.18). Catalysed by anthranilate phosphoribosyltransferase: AM218_08200.
3) N-(5-Phospho-D-ribosyl)anthranilate <=> 1-(2-Carboxyphenylamino)-1-deoxy-D-ribulose 5-phosphate (R03509, EC 5.3.1.24). Catalysed by phosphoribosylanthranilate isomerase: AM218_06305, AM218_08190, AM218_14645.
4) 1-(2-Carboxyphenylamino)-1-deoxy-D-ribulose 5-phosphate => Indoleglycerol phosphate. 1-(2-Carboxyphenylamino)-1-deoxy-D-ribulose 5-phosphate <=> Indoleglycerol phosphate + CO2 + H2O (R03508, EC 4.1.1.48). Catalysed by indole-3-glycerol phosphate synthase: AM218_08195.
5) Indoleglycerol phosphate => L-Tryptophan. L-Serine + Indoleglycerol phosphate <=> L-Tryptophan + D-Glyceraldehyde 3-phosphate + H2O (R02722, EC 4.2.1.20). Catalysed by tryptophan synthase alpha chain: AM218_08180; tryptophan synthase beta chain: AM218_08185.

[Glycolysis, core module involving three-carbon compounds (module M00002, complete in this genome)]
1) Glycerone phosphate <=> D-Glyceraldehyde 3-phosphate. D-Glyceraldehyde 3-phosphate <=> Glycerone phosphate (R01015, EC 5.3.1.1). Catalysed by triosephosphate isomerase (TIM): AM218_12200.
2) D-Glyceraldehyde 3-phosphate <=> 3-Phospho-D-glyceroyl phosphate. D-Glyceraldehyde 3-phosphate + Orthophosphate + NAD+ <=> 3-Phospho-D-glyceroyl phosphate + NADH + H+ (R01061, EC 1.2.1.12). Catalysed by glyceraldehyde 3-phosphate dehydrogenase (phosphorylating): AM218_05060.
3) 3-Phospho-D-glyceroyl phosphate <=> 3-Phospho-D-glycerate. ATP + 3-Phospho-D-glycerate <=> ADP + 3-Phospho-D-glyceroyl phosphate (R01512, EC 2.7.2.3). Catalysed by phosphoglycerate kinase: pgk (AM218_08825).
4) 3-Phospho-D-glycerate <=> 2-Phospho-D-glycerate. 2-Phospho-D-glycerate <=> 3-Phospho-D-glycerate (R01518, EC 5.4.2.12). Catalysed by 2,3-bisphosphoglycerate-independent phosphoglycerate mutase: AM218_14680.
5) 2-Phospho-D-glycerate <=> Phosphoenolpyruvate. 2-Phospho-D-glycerate <=> Phosphoenolpyruvate + H2O (R00658, EC 4.2.1.11). Catalysed by enolase 1/2/3: eno (AM218_01020).
6) Phosphoenolpyruvate => Pyruvate. ATP + Pyruvate <=> ADP + Phosphoenolpyruvate (R00200, EC 2.7.1.40). Catalysed by pyruvate kinase: AM218_10675.

[Pentose phosphate pathway, non-oxidative phase, fructose-6P => ribose-5P (module M00007, complete in this genome)]
1) D-Fructose 6-phosphate + D-Glyceraldehyde 3-phosphate <=> D-Erythrose 4-phosphate + D-Xylulose 5-phosphate (R01067, EC 2.2.1.1). Catalysed by transketolase: AM218_04830, AM218_04845.
2) D-Erythrose 4-phosphate + D-Fructose 6-phosphate <=> Sedoheptulose 7-phosphate + D-Glyceraldehyde 3-phosphate. Sedoheptulose 7-phosphate + D-Glyceraldehyde 3-phosphate <=> D-Erythrose 4-phosphate + D-Fructose 6-phosphate (R08575, EC 2.2.1.2). Catalysed by transaldolase: AM218_07925.
3) Sedoheptulose 7-phosphate + D-Glyceraldehyde 3-phosphate <=> D-Ribose 5-phosphate + D-Xylulose 5-phosphate (R01641, EC 2.2.1.1). Catalysed by transketolase: AM218_04830, AM218_04845.
4) D-Xylulose 5-phosphate <=> D-Ribulose 5-phosphate. D-Ribulose 5-phosphate <=> D-Xylulose 5-phosphate (R01529, EC 5.1.3.1). Catalysed by ribulose-phosphate 3-epimerase: AM218_06285.
5) D-Ribulose 5-phosphate <=> D-Ribose 5-phosphate. D-Ribose 5-phosphate <=> D-Ribulose 5-phosphate (R01056, EC 5.3.1.6). Catalysed by ribose 5-phosphate isomerase B: AM218_14455.

[Citrate cycle, first carbon oxidation, oxaloacetate => 2-oxoglutarate (module M00010, complete in this genome)]
1) Oxaloacetate + Acetyl-CoA => Citrate. Citrate + CoA <=> Acetyl-CoA + H2O + Oxaloacetate (R00351, EC 2.3.3.1). Catalysed by citrate synthase: gltA (AM218_06670).
2) Citrate => Isocitrate. Citrate <=> cis-Aconitate + H2O (R01325, EC 4.2.1.3). Catalysed by aconitate hydratase: AM218_09160. Then: Isocitrate <=> cis-Aconitate + H2O (R01900, EC 4.2.1.3). Catalysed by aconitate hydratase: AM218_09160. Alternatively: Citrate <=> Isocitrate (R01324, EC 4.2.1.3). Catalysed by aconitate hydratase: AM218_09160.
3) Isocitrate => 2-Oxoglutarate. Isocitrate + NADP+ <=> Oxalosuccinate + NADPH + H+ (R01899, EC 1.1.1.42). Catalysed by isocitrate dehydrogenase: AM218_11300. Then: Oxalosuccinate <=> 2-Oxoglutarate + CO2 (R00268, EC 1.1.1.42). Catalysed by isocitrate dehydrogenase: AM218_11300. Alternatively: Isocitrate + NADP+ <=> 2-Oxoglutarate + CO2 + NADPH + H+ (R00267, EC 1.1.1.42). Catalysed by isocitrate dehydrogenase: AM218_11300. Alternatively: Isocitrate + NAD+ <=> 2-Oxoglutarate + CO2 + NADH + H+ (R00709, EC 1.1.1.41). Catalysed by isocitrate dehydrogenase (NAD+): AM218_13800.

[Cysteine biosynthesis, serine => cysteine (module M00021, complete in this genome)]
1) L-Serine => O-Acetyl-L-serine. L-Serine + Acetyl-CoA <=> O-Acetyl-L-serine + CoA (R00586, EC 2.3.1.30). Catalysed by serine O-acetyltransferase: AM218_10540.
2) O-Acetyl-L-serine + Hydrogen sulfide => L-Cysteine. O-Acetyl-L-serine + Hydrogen sulfide <=> L-Cysteine + Acetate (R00897, EC 2.5.1.47). Catalysed by cysteine synthase: AM218_10535.

[Cysteine biosynthesis, homocysteine + serine => cysteine (module M00338, complete in this genome)]
1) L-Serine + L-Homocysteine => L-Cystathionine. L-Serine + L-Homocysteine <=> L-Cystathionine + H2O (R01290, EC 4.2.1.22). Catalysed by cystathionine beta-synthase: AM218_11150.
2) L-Cystathionine => L-Cysteine. L-Cystathionine + H2O <=> L-Cysteine + Ammonia + 2-Oxobutanoate (R01001, EC 4.4.1.1). Catalysed by cystathionine gamma-lyase: AM218_01800.

[Lysine biosynthesis, succinyl-DAP pathway, aspartate => lysine (module M00016, partly present)]
1) L-Aspartate => 4-Phospho-L-aspartate. Reaction R00480 (AM218_03875, AM218_07345), as in step 1 of module M00527.
2) 4-Phospho-L-aspartate => L-Aspartate 4-semialdehyde. Reaction R02291 (AM218_00440), as in step 2 of module M00527.
3) L-Aspartate 4-semialdehyde => (2S,4S)-4-Hydroxy-2,3,4,5-tetrahydrodipicolinate. Reaction R10147 (AM218_06850), as in step 3 of module M00527.
4) (2S,4S)-4-Hydroxy-2,3,4,5-tetrahydrodipicolinate => 2,3,4,5-Tetrahydrodipicolinate. Reaction R04198 (AM218_02855), as in step 4 of module M00527. Alternatively: Reaction R04199 (AM218_02855), as in step 4 of module M00527.
5) 2,3,4,5-Tetrahydrodipicolinate => N-Succinyl-2-L-amino-6-oxoheptanedioate. Succinyl-CoA + 2,3,4,5-Tetrahydrodipicolinate + H2O <=> CoA + N-Succinyl-2-L-amino-6-oxoheptanedioate (R04365, EC 2.3.1.117). Catalysed by 2,3,4,5-tetrahydropyridine-2,6-dicarboxylate N-succinyltransferase: AM218_06625.
6) N-Succinyl-2-L-amino-6-oxoheptanedioate => N-Succinyl-LL-2,6-diaminoheptanedioate. N-Succinyl-LL-2,6-diaminoheptanedioate + 2-Oxoglutarate <=> N-Succinyl-2-L-amino-6-oxoheptanedioate + L-Glutamate (R04475, EC 2.6.1.17). Catalysed by acetylornithine/N-succinyldiaminopimelate aminotransferase: AM218_10930.
7) N-Succinyl-LL-2,6-diaminoheptanedioate => LL-2,6-Diaminoheptanedioate. Reaction R02734. No gene is listed for this step.
8) LL-2,6-Diaminoheptanedioate => meso-2,6-Diaminoheptanedioate. Reaction R02735 (AM218_01075), as in step 6 of module M00527.
9) meso-2,6-Diaminoheptanedioate => L-Lysine. Reaction R00451 (AM218_03870), as in step 7 of module M00527.

[Shikimate pathway, phosphoenolpyruvate + erythrose-4P => chorismate (module M00022, partly present)]
1) Phosphoenolpyruvate + D-Erythrose 4-phosphate => 2-Dehydro-3-deoxy-D-arabino-heptonate 7-phosphate. Phosphoenolpyruvate + D-Erythrose 4-phosphate + H2O <=> 2-Dehydro-3-deoxy-D-arabino-heptonate 7-phosphate + Orthophosphate (R01826, EC 2.5.1.54). Catalysed by 3-deoxy-7-phosphoheptulonate synthase: AM218_08175.
2) 2-Dehydro-3-deoxy-D-arabino-heptonate 7-phosphate => 3-Dehydroquinate. 2-Dehydro-3-deoxy-D-arabino-heptonate 7-phosphate <=> 3-Dehydroquinate + Orthophosphate (R03083, EC 4.2.3.4). Catalysed by 3-dehydroquinate synthase: aroB (AM218_08720), AM218_10160.
3) 3-Dehydroquinate => 3-Dehydroshikimate. 3-Dehydroquinate <=> 3-Dehydroshikimate + H2O (R03084, EC 4.2.1.10). Catalysed by 3-dehydroquinate dehydratase II: AM218_07265.
4) 3-Dehydroshikimate => Shikimate. Reaction R02413. No gene is listed for this step.
5) Shikimate => Shikimate 3-phosphate. ATP + Shikimate <=> ADP + Shikimate 3-phosphate (R02412, EC 2.7.1.71). Catalysed by shikimate kinase: AM218_15520.
6) Shikimate 3-phosphate => 5-O-(1-Carboxyvinyl)-3-phosphoshikimate. Phosphoenolpyruvate + Shikimate 3-phosphate <=> Orthophosphate + 5-O-(1-Carboxyvinyl)-3-phosphoshikimate (R03460, EC 2.5.1.19). Catalysed by 3-phosphoshikimate 1-carboxyvinyltransferase: AM218_10155.
7) 5-O-(1-Carboxyvinyl)-3-phosphoshikimate => Chorismate. 5-O-(1-Carboxyvinyl)-3-phosphoshikimate <=> Chorismate + Orthophosphate (R01714, EC 4.2.3.5). Catalysed by chorismate synthase: AM218_01490.

[Methionine biosynthesis, aspartate => homoserine => methionine (module M00017, partly present)]
1) L-Aspartate => 4-Phospho-L-aspartate. Reaction R00480 (AM218_03875, AM218_07345), as in step 1 of module M00527.
2) 4-Phospho-L-aspartate => L-Aspartate 4-semialdehyde. Reaction R02291 (AM218_00440), as in step 2 of module M00527.
3) L-Aspartate 4-semialdehyde => L-Homoserine. L-Homoserine + NAD+ <=> L-Aspartate 4-semialdehyde + NADH + H+ (R01773, EC 1.1.1.3). Catalysed by homoserine dehydrogenase: AM218_00385. Alternatively: L-Homoserine + NADP+ <=> L-Aspartate 4-semialdehyde + NADPH + H+ (R01775, EC 1.1.1.3). Catalysed by homoserine dehydrogenase: AM218_00385.
4) L-Homoserine => O-Succinyl-L-homoserine. Succinyl-CoA + L-Homoserine <=> CoA + O-Succinyl-L-homoserine (R01777, EC 2.3.1.46). Catalysed by homoserine O-acetyltransferase/O-succinyltransferase: AM218_00390.
5) O-Succinyl-L-homoserine => L-Cystathionine. Reaction R03260. No gene is listed for this step.
6) From the product of step 3: L-Homoserine => O-Phospho-L-homoserine. Reaction R01771. No gene is listed for this step.
7) O-Phospho-L-homoserine => L-Cystathionine. Reaction R13363. No gene is listed for this step.
8) L-Cystathionine => L-Homocysteine. Reaction R01286. No gene is listed for this step.
9) L-Homocysteine => L-Methionine. 5-Methyltetrahydrofolate + L-Homocysteine <=> Tetrahydrofolate + L-Methionine (R00946, EC 2.1.1.13). Catalysed by 5-methyltetrahydrofolate--homocysteine methyltransferase: AM218_15125.

[Arginine biosynthesis, glutamate => acetylcitrulline => arginine (module M00845, partly present)]
1) L-Glutamate => N-Acetyl-L-glutamate. Reaction R00259. No gene is listed for this step.
2) N-Acetyl-L-glutamate => N-Acetyl-L-glutamate 5-phosphate. ATP + N-Acetyl-L-glutamate <=> ADP + N-Acetyl-L-glutamate 5-phosphate (R02649, EC 2.7.2.8). Catalysed by acetylglutamate kinase: AM218_10910.
3) N-Acetyl-L-glutamate 5-phosphate => N-Acetyl-L-glutamate 5-semialdehyde. N-Acetyl-L-glutamate 5-semialdehyde + Orthophosphate + NADP+ <=> N-Acetyl-L-glutamate 5-phosphate + NADPH + H+ (R03443, EC 1.2.1.38). Catalysed by N-acetyl-gamma-glutamyl-phosphate reductase: AM218_10925.
4) N-Acetyl-L-glutamate 5-semialdehyde => N-Acetylornithine. N-Acetylornithine + 2-Oxoglutarate <=> N-Acetyl-L-glutamate 5-semialdehyde + L-Glutamate (R02283, EC 2.6.1.11). Catalysed by acetylornithine/N-succinyldiaminopimelate aminotransferase: AM218_10930.
5) N-Acetylornithine + Carbamoyl phosphate => N-Acetyl-L-citrulline. Reaction R07245. No gene is listed for this step.
6) N-Acetyl-L-citrulline => L-Citrulline. N-Acetyl-L-citrulline + H2O <=> Acetate + L-Citrulline (R09107, EC 3.5.1.16). Catalysed by acetylornithine deacetylase: AM218_10905.
7) L-Citrulline + L-Aspartate => N-(L-Arginino)succinate. ATP + L-Citrulline + L-Aspartate <=> AMP + Diphosphate + N-(L-Arginino)succinate (R01954, EC 6.3.4.5). Catalysed by argininosuccinate synthase: AM218_10920.
8) N-(L-Arginino)succinate => L-Arginine + Fumarate. N-(L-Arginino)succinate <=> Fumarate + L-Arginine (R01086, EC 4.3.2.1). Catalysed by argininosuccinate lyase: AM218_10900.

[Phenylalanine biosynthesis, chorismate => phenylpyruvate => phenylalanine (module M00024, partly present)]
1) Chorismate <=> Prephenate (R01715, EC 5.4.99.5). Catalysed by chorismate mutase: AM218_10165, AM218_14330.
2) Prephenate => Phenylpyruvate. Prephenate <=> Phenylpyruvate + H2O + CO2 (R01373, EC 4.2.1.51). Catalysed by prephenate dehydratase: AM218_14315.
3) Phenylpyruvate => L-Phenylalanine. L-Phenylalanine + 2-Oxoglutarate <=> Phenylpyruvate + L-Glutamate (R00694, EC 2.6.1.1, 2.6.1.9). Catalysed by aspartate aminotransferase: AM218_04210, AM218_07110, AM218_09755, AM218_11345; histidinol-phosphate aminotransferase: AM218_06250.

[Tyrosine biosynthesis, chorismate => HPP => tyrosine (module M00025, partly present)]
1) Chorismate => Prephenate. Reaction R01715 (AM218_10165, AM218_14330), as in step 1 of module M00024.
2) Prephenate => 3-(4-Hydroxyphenyl)pyruvate. Prephenate + NAD+ <=> 3-(4-Hydroxyphenyl)pyruvate + CO2 + NADH + H+ (R01728, EC 1.3.1.12). Catalysed by prephenate dehydrogenase: AM218_14325.
3) 3-(4-Hydroxyphenyl)pyruvate => L-Tyrosine. L-Tyrosine + 2-Oxoglutarate <=> 3-(4-Hydroxyphenyl)pyruvate + L-Glutamate (R00734, EC 2.6.1.1, 2.6.1.9). Catalysed by aspartate aminotransferase: AM218_04210, AM218_07110, AM218_09755, AM218_11345; histidinol-phosphate aminotransferase: AM218_06250.

[Serine biosynthesis, glycerate-3P => serine (module M00020, partly present)]
1) 3-Phospho-D-glycerate <=> 3-Phosphonooxypyruvate. 3-Phospho-D-glycerate + NAD+ <=> 3-Phosphonooxypyruvate + NADH + H+ (R01513, EC 1.1.1.95). Catalysed by D-3-phosphoglycerate dehydrogenase / 2-oxoglutarate reductase: AM218_02915, AM218_05235.
2) 3-Phosphonooxypyruvate <=> O-Phospho-L-serine. O-Phospho-L-serine + 2-Oxoglutarate <=> 3-Phosphonooxypyruvate + L-Glutamate (R04173, EC 2.6.1.52). Catalysed by phosphoserine aminotransferase: AM218_07270.
3) O-Phospho-L-serine => L-Serine. Reaction R00582. No gene is listed for this step.

[Formaldehyde assimilation, ribulose monophosphate pathway (module M00345, partly present)]
1) D-Ribulose 5-phosphate + Formaldehyde <=> D-arabino-Hex-3-ulose 6-phosphate. Reaction R05338. No gene is listed for this step.
2) D-arabino-Hex-3-ulose 6-phosphate <=> D-Fructose 6-phosphate. Reaction R05339. No gene is listed for this step.
3) D-Fructose 6-phosphate <=> D-Fructose 1,6-bisphosphate. ATP + D-Fructose 6-phosphate <=> ADP + D-Fructose 1,6-bisphosphate (R00756, EC 2.7.1.11). Catalysed by 6-phosphofructokinase 1: AM218_04790.
4) D-Fructose 1,6-bisphosphate <=> D-Glyceraldehyde 3-phosphate. D-Fructose 1,6-bisphosphate <=> Glycerone phosphate + D-Glyceraldehyde 3-phosphate (R01068, EC 4.1.2.13). Catalysed by fructose-bisphosphate aldolase, class II: AM218_10630; fructose-bisphosphate aldolase, class I: AM218_01820.

[Further reactions]
- 3-Methyl-2-oxobutanoic acid <=> L-Valine. L-Valine + 2-Oxoglutarate <=> 3-Methyl-2-oxobutanoic acid + L-Glutamate (R01214, EC 2.6.1.42). Catalysed by branched-chain amino acid aminotransferase: AM218_02375, AM218_05940.
- (S)-3-Methyl-2-oxopentanoic acid <=> L-Isoleucine. L-Isoleucine + 2-Oxoglutarate <=> (S)-3-Methyl-2-oxopentanoic acid + L-Glutamate (R02199, EC 2.6.1.42). Catalysed by branched-chain amino acid aminotransferase: AM218_02375, AM218_05940.
- L-Methionine => S-Adenosyl-L-methionine. Orthophosphate + Diphosphate + S-Adenosyl-L-methionine <=> ATP + L-Methionine + H2O (R00177, EC 2.5.1.6). Catalysed by S-adenosylmethionine synthetase: AM218_00500.
- N-Acetylornithine => L-Ornithine. N-Acetylornithine + H2O <=> Acetate + L-Ornithine (R00669, EC 3.5.1.16). Catalysed by acetylornithine deacetylase: AM218_10905.
- L-Arginine => L-Ornithine + Urea. L-Arginine + H2O <=> L-Ornithine + Urea (R00551, EC 3.5.3.1). Catalysed by arginase: AM218_03285.
- O-Phospho-L-homoserine => L-Threonine. O-Phospho-L-homoserine + H2O <=> L-Threonine + Orthophosphate (R01466, EC 4.2.3.1). Catalysed by threonine synthase: AM218_10875.
- (S)-1-Pyrroline-5-carboxylate => L-Proline. L-Proline + NADP+ <=> (S)-1-Pyrroline-5-carboxylate + NADPH + H+ (R01251, EC 1.5.1.2). Catalysed by pyrroline-5-carboxylate reductase: AM218_06980.
- L-Arogenate => L-Phenylalanine. L-Arogenate <=> L-Phenylalanine + H2O + CO2 (R00691, EC 4.2.1.51). Catalysed by prephenate dehydratase: AM218_14315.
- D-Ribose 5-phosphate => 5-Phospho-alpha-D-ribose 1-diphosphate. ATP + D-Ribose 5-phosphate <=> AMP + 5-Phospho-alpha-D-ribose 1-diphosphate (R01049, EC 2.7.6.1). Catalysed by ribose-phosphate pyrophosphokinase: AM218_04650, AM218_10770.
- Pyruvate => Oxaloacetate. ATP + Pyruvate + HCO3- <=> ADP + Orthophosphate + Oxaloacetate (R00344, EC 6.4.1.1). Catalysed by pyruvate carboxylase: AM218_08130.
- L-Aspartate <=> Oxaloacetate. L-Aspartate + 2-Oxoglutarate <=> Oxaloacetate + L-Glutamate (R00355, EC 2.6.1.1). Catalysed by aspartate aminotransferase: AM218_04210, AM218_07110, AM218_09755, AM218_11345.
- L-Aspartate => L-Asparagine. ATP + L-Aspartate + L-Glutamine + H2O <=> AMP + Diphosphate + L-Asparagine + L-Glutamate (R00578, EC 6.3.5.4). Catalysed by asparagine synthase (glutamine-hydrolysing): AM218_10500.
- L-Glutamate => L-Glutamine. ATP + L-Glutamate + Ammonia <=> ADP + Orthophosphate + L-Glutamine (R00253, EC 6.3.1.2). Catalysed by glutamine synthetase: AM218_05770.
- L-Threonine <=> Glycine. L-Threonine <=> Glycine + Acetaldehyde (R00751, EC 4.1.2.48). Catalysed by threonine aldolase: AM218_03760.
- Glycine <=> L-Serine. 5,10-Methylenetetrahydrofolate + Glycine + H2O <=> Tetrahydrofolate + L-Serine (R00945, EC 2.1.2.1). Catalysed by glycine hydroxymethyltransferase: glyA (AM218_14440).
- L-Serine => Pyruvate. L-Serine <=> Pyruvate + Ammonia (R00220, EC 4.3.1.17). Catalysed by L-serine dehydratase: AM218_06100, AM218_12740.
- (S)-1-Pyrroline-5-carboxylate => L-Proline. L-Proline + NAD+ <=> (S)-1-Pyrroline-5-carboxylate + NADH + H+ (R01248, EC 1.5.1.2). Catalysed by pyrroline-5-carboxylate reductase: AM218_06980.
- O-Phospho-L-serine => L-Cysteine. O-Phospho-L-serine + Hydrogen sulfide <=> L-Cysteine + Orthophosphate (R07274, EC 2.5.1.47). Catalysed by cysteine synthase: AM218_10535.
- L-Phenylalanine => L-Tyrosine. Tetrahydrobiopterin + L-Phenylalanine + Oxygen <=> Dihydrobiopterin + L-Tyrosine + H2O (R01795, EC 1.14.16.1). Catalysed by phenylalanine-4-hydroxylase: AM218_08165, AM218_08170.
- L-Histidinol => L-Histidine. L-Histidinol + 2 NAD+ + H2O <=> L-Histidine + 2 NADH + 2 H+ (R01158, EC 1.1.1.23). Catalysed by histidinol dehydrogenase: AM218_06255.
- L-Leucine <=> 4-Methyl-2-oxopentanoate. L-Leucine + 2-Oxoglutarate <=> 4-Methyl-2-oxopentanoate + L-Glutamate (R01090, EC 2.6.1.42). Catalysed by branched-chain amino acid aminotransferase: AM218_02375, AM218_05940.

[Modules complete in this genome]
- Lysine biosynthesis, DAP aminotransferase pathway, aspartate => lysine (M00527)
- Cysteine biosynthesis, serine => cysteine (M00021)
- Tryptophan biosynthesis, chorismate => tryptophan (M00023)
- Histidine biosynthesis, PRPP => histidine (M00026)
- Cysteine biosynthesis, homocysteine + serine => cysteine (M00338)
- Citrate cycle, first carbon oxidation, oxaloacetate => 2-oxoglutarate (M00010)
- Glycolysis, core module involving three-carbon compounds (M00002)
- PRPP biosynthesis, ribose-5P => PRPP (M00005)
- Pentose phosphate pathway, non-oxidative phase, fructose-6P => ribose-5P (M00007)
